Path2Models BMID000000142415: Pentose and glucuronate interconversions
Organism: Brachyspira pilosicoli B2904
11 reactions and 10 genes.
The model assigns no subsystems; reactions are grouped by the KEGG pathway of their KEGG reaction, so a group may be only a fragment of its pathway. Arrows are two-way because the pipeline did not curate directions.

reaction | equation | compartment | EC | gene rule | PMID
MNXR4653_i: D-Ribulose-5-phosphate 3-epimerase | D-xylulose 5-phosphate(2-) ⇌ D-ribulose 5-phosphate(2-) | intracellular | 5.1.3.1 | B2904_orf1624 | -
MNXR3177_i: 3-dehydro-L-gulonate-6-phosphate carboxy-lyase | H(+) + 3-dehydro-L-gulonate 6-phosphate ⇌ L-xylulose 5-phosphate(2-) + CO(2) | intracellular | 4.1.1.85 | B2904_orf1019 | -
MNXR5347_i: L-ribulose-5-phosphate 3-epimerase | L-xylulose 5-phosphate(2-) ⇌ L-ribulose 5-phosphate(2-) | intracellular | 5.-.-.-, 5.1.3.1, 5.1.3.22 | B2904_orf1021 | -
MNXR59258_i: beta-D-glucuronoside glucuronosohydrolase | acceptor beta-D-glucuronoside + H2O ⇌ D-glucopyranuronate + a primary alcohol | intracellular | 3.2.1.31 | B2904_orf907 | -
MNXR2849_i: D-glucuronate aldose-ketose-isomerase | D-glucopyranuronate ⇌ D-fructuronate | intracellular | 5.3.1.12 | B2904_orf911 | -
MNXR3421_i: D-Mannonate:NAD+ 5-oxidoreductase | H(+) + NADH(2-) + D-fructuronate ⇌ D-mannonate + NAD(+) | intracellular | 1.1.1.57 | B2904_orf909 | -
MNXR3617_i: D-mannonate hydro-lyase | H2O + 2-dehydro-3-deoxy-D-gluconate ⇌ D-mannonate | intracellular | 4.2.1.8 | B2904_orf910 | -
MNXR24865_i: UDP-glucose:NAD+ 6-oxidoreductase | H2O + UDP-D-glucose(2-) + 2 NAD(+) ⇌ 3 H(+) + 2 NADH(2-) + UDP-alpha-D-glucuronate(3-) | intracellular | 1.1.1.22 | B2904_orf1655 | -
MNXR35620_i: ATP:D-xylulose 5-phosphotransferase | H(+) + D-xylulose 5-phosphate(2-) + ADP ⇌ ATP + D-Xylulose | intracellular | 2.7.1.17 | B2904_orf1252 | -
MNXR55612_i: D-Galacturonate aldose-ketose-isomerase | D-Tagaturonate ⇌ alpha-D-galacturonate | intracellular | 5.3.1.12 | B2904_orf911 | -
MNXR59298_i: ATP:L-xylulose 1-phosphotransferase | ATP + L-Xylulose ⇌ ADP + L-Xylulose 1-phosphate | intracellular | 2.7.1.5 | B2904_orf1428 | -

Genes: B2904_orf1624, B2904_orf1019, B2904_orf907, B2904_orf1021, B2904_orf1252, B2904_orf1655, B2904_orf911, B2904_orf909, B2904_orf910, B2904_orf1428